A KEGG organism pathway
Organism: Lachnoclostridium sp. YL32 (Prokaryotes > Bacteria > Clostridia > Lachnoclostridium)
Derived from the reference map by orthology, which does not show that the pathway is active here.

[Reaction sequence 1]
(1) Pyruvate => (S)-2-Acetolactate. (S)-2-Acetolactate + CO2 <=> 2 Pyruvate (R00226, EC 2.2.1.6). Catalysed by acetolactate synthase I/II/III large subunit: A4V08_21450, A4V08_21950, A4V08_23505; acetolactate synthase I/III small subunit: A4V08_06960.
(2) (S)-2-Acetolactate <=> 3-Hydroxy-3-methyl-2-oxobutanoic acid (R05071, EC 1.1.1.86). Catalysed by ketol-acid reductoisomerase: A4V08_06955.
(3) 3-Hydroxy-3-methyl-2-oxobutanoic acid => (R)-2,3-Dihydroxy-3-methylbutanoate. (R)-2,3-Dihydroxy-3-methylbutanoate + NADP+ <=> 3-Hydroxy-3-methyl-2-oxobutanoic acid + NADPH + H+ (R04440, EC 1.1.1.86). Catalysed by ketol-acid reductoisomerase: A4V08_06955.
  Alternative to steps 2-3: (S)-2-Acetolactate => (R)-2,3-Dihydroxy-3-methylbutanoate. (R)-2,3-Dihydroxy-3-methylbutanoate + NADP+ <=> (S)-2-Acetolactate + NADPH + H+ (R04439, EC 1.1.1.86). Catalysed by ketol-acid reductoisomerase: A4V08_06955.
(4) (R)-2,3-Dihydroxy-3-methylbutanoate => 3-Methyl-2-oxobutanoic acid. (R)-2,3-Dihydroxy-3-methylbutanoate <=> 3-Methyl-2-oxobutanoic acid + H2O (R04441, EC 4.2.1.9). Catalysed by dihydroxy-acid dehydratase: A4V08_07745, A4V08_09265, A4V08_14520, A4V08_23500.
(5) 3-Methyl-2-oxobutanoic acid <=> L-Valine. L-Valine + 2-Oxoglutarate <=> 3-Methyl-2-oxobutanoic acid + L-Glutamate (R01214, EC 2.6.1.42). Catalysed by branched-chain amino acid aminotransferase: A4V08_13560.
(6) New starting compound: 2-Oxobutanoate => (S)-2-Aceto-2-hydroxybutanoate. Pyruvate + 2-Oxobutanoate <=> (S)-2-Aceto-2-hydroxybutanoate + CO2 (R08648, EC 2.2.1.6). Catalysed by acetolactate synthase I/II/III large subunit: A4V08_21450, A4V08_21950, A4V08_23505; acetolactate synthase I/III small subunit: A4V08_06960.
(7) (S)-2-Aceto-2-hydroxybutanoate <=> (R)-3-Hydroxy-3-methyl-2-oxopentanoate (R05069, EC 1.1.1.86). Catalysed by ketol-acid reductoisomerase: A4V08_06955.
(8) (R)-3-Hydroxy-3-methyl-2-oxopentanoate => (R)-2,3-Dihydroxy-3-methylpentanoate. (R)-2,3-Dihydroxy-3-methylpentanoate + NADP+ <=> (R)-3-Hydroxy-3-methyl-2-oxopentanoate + NADPH + H+ (R05068, EC 1.1.1.86). Catalysed by ketol-acid reductoisomerase: A4V08_06955.
(9) (R)-2,3-Dihydroxy-3-methylpentanoate => (S)-3-Methyl-2-oxopentanoic acid. (R)-2,3-Dihydroxy-3-methylpentanoate <=> (S)-3-Methyl-2-oxopentanoic acid + H2O (R05070, EC 4.2.1.9). Catalysed by dihydroxy-acid dehydratase: A4V08_07745, A4V08_09265, A4V08_14520, A4V08_23500.
(10) (S)-3-Methyl-2-oxopentanoic acid <=> L-Isoleucine. L-Isoleucine + 2-Oxoglutarate <=> (S)-3-Methyl-2-oxopentanoic acid + L-Glutamate (R02199, EC 2.6.1.42). Catalysed by branched-chain amino acid aminotransferase: A4V08_13560.

[Reaction sequence 2]
(1) L-Aspartate => 4-Phospho-L-aspartate. ATP + L-Aspartate <=> ADP + 4-Phospho-L-aspartate (R00480, EC 2.7.2.4). Catalysed by aspartate kinase: A4V08_12205, A4V08_33905.
(2) 4-Phospho-L-aspartate => L-Aspartate 4-semialdehyde. L-Aspartate 4-semialdehyde + Orthophosphate + NADP+ <=> 4-Phospho-L-aspartate + NADPH + H+ (R02291, EC 1.2.1.11). Catalysed by aspartate-semialdehyde dehydrogenase: A4V08_01695.
(3) L-Aspartate 4-semialdehyde => (2S,4S)-4-Hydroxy-2,3,4,5-tetrahydrodipicolinate. L-Aspartate 4-semialdehyde + Pyruvate <=> (2S,4S)-4-Hydroxy-2,3,4,5-tetrahydrodipicolinate + H2O (R10147, EC 4.3.3.7). Catalysed by 4-hydroxy-tetrahydrodipicolinate synthase: A4V08_00925, A4V08_03075, A4V08_07685, A4V08_08480, A4V08_10350, A4V08_34250.
(4) (2S,4S)-4-Hydroxy-2,3,4,5-tetrahydrodipicolinate => 2,3,4,5-Tetrahydrodipicolinate. 2,3,4,5-Tetrahydrodipicolinate + NAD+ + H2O <=> (2S,4S)-4-Hydroxy-2,3,4,5-tetrahydrodipicolinate + NADH + H+ (R04198, EC 1.17.1.8). Catalysed by 4-hydroxy-tetrahydrodipicolinate reductase: A4V08_34255. Alternatively: 2,3,4,5-Tetrahydrodipicolinate + NADP+ + H2O <=> (2S,4S)-4-Hydroxy-2,3,4,5-tetrahydrodipicolinate + NADPH + H+ (R04199, EC 1.17.1.8). Catalysed by 4-hydroxy-tetrahydrodipicolinate reductase: A4V08_34255.
(5) 2,3,4,5-Tetrahydrodipicolinate => LL-2,6-Diaminoheptanedioate. LL-2,6-Diaminoheptanedioate + 2-Oxoglutarate <=> 2,3,4,5-Tetrahydrodipicolinate + L-Glutamate + H2O (R07613, EC 2.6.1.83). Catalysed by LL-diaminopimelate aminotransferase: A4V08_26075.
(6) LL-2,6-Diaminoheptanedioate <=> meso-2,6-Diaminoheptanedioate (R02735, EC 5.1.1.7). Catalysed by diaminopimelate epimerase: A4V08_26055, A4V08_26070.
(7) meso-2,6-Diaminoheptanedioate => L-Lysine. meso-2,6-Diaminoheptanedioate <=> L-Lysine + CO2 (R00451, EC 4.1.1.20). Catalysed by diaminopimelate decarboxylase: A4V08_25035.

[Reaction sequence 3]
(1) 5-Phospho-alpha-D-ribose 1-diphosphate => 1-(5-Phospho-D-ribosyl)-ATP. 1-(5-Phospho-D-ribosyl)-ATP + Diphosphate <=> ATP + 5-Phospho-alpha-D-ribose 1-diphosphate (R01071, EC 2.4.2.17). Catalysed by ATP phosphoribosyltransferase: A4V08_34925; ATP phosphoribosyltransferase regulatory subunit: A4V08_34920.
(2) 1-(5-Phospho-D-ribosyl)-ATP => Phosphoribosyl-AMP. 1-(5-Phospho-D-ribosyl)-ATP + H2O <=> Phosphoribosyl-AMP + Diphosphate (R04035, EC 3.6.1.31). Catalysed by phosphoribosyl-AMP cyclohydrolase / phosphoribosyl-ATP pyrophosphohydrolase: A4V08_34950.
(3) Phosphoribosyl-AMP => 5-(5-Phospho-D-ribosylaminoformimino)-1-(5-phosphoribosyl)-imidazole-4-carboxamide. Phosphoribosyl-AMP + H2O <=> 5-(5-Phospho-D-ribosylaminoformimino)-1-(5-phosphoribosyl)-imidazole-4-carboxamide (R04037, EC 3.5.4.19). Catalysed by phosphoribosyl-AMP cyclohydrolase / phosphoribosyl-ATP pyrophosphohydrolase: A4V08_34950.
(4) 5-(5-Phospho-D-ribosylaminoformimino)-1-(5-phosphoribosyl)-imidazole-4-carboxamide <=> N-(5'-Phospho-D-1'-ribulosylformimino)-5-amino-1-(5''-phospho-D-ribosyl)-4-imidazolecarboxamide (R04640, EC 5.3.1.16). Catalysed by phosphoribosylformimino-5-aminoimidazole carboxamide ribotide isomerase: A4V08_34945.
(5) N-(5'-Phospho-D-1'-ribulosylformimino)-5-amino-1-(5''-phospho-D-ribosyl)-4-imidazolecarboxamide => D-erythro-1-(Imidazol-4-yl)glycerol 3-phosphate. N-(5'-Phospho-D-1'-ribulosylformimino)-5-amino-1-(5''-phospho-D-ribosyl)-4-imidazolecarboxamide + L-Glutamine <=> D-erythro-1-(Imidazol-4-yl)glycerol 3-phosphate + 1-(5'-Phosphoribosyl)-5-amino-4-imidazolecarboxamide + L-Glutamate (R04558, EC 4.3.2.10). Catalysed by imidazole glycerol-phosphate synthase subunit HisF: A4V08_08775; imidazole glycerol-phosphate synthase subunit HisH: A4V08_08780.
(6) D-erythro-1-(Imidazol-4-yl)glycerol 3-phosphate => 3-(Imidazol-4-yl)-2-oxopropyl phosphate. D-erythro-1-(Imidazol-4-yl)glycerol 3-phosphate <=> 3-(Imidazol-4-yl)-2-oxopropyl phosphate + H2O (R03457, EC 4.2.1.19). Catalysed by imidazoleglycerol-phosphate dehydratase: A4V08_34935.
(7) 3-(Imidazol-4-yl)-2-oxopropyl phosphate => L-Histidinol phosphate. L-Histidinol phosphate + 2-Oxoglutarate <=> 3-(Imidazol-4-yl)-2-oxopropyl phosphate + L-Glutamate (R03243, EC 2.6.1.9). Catalysed by histidinol-phosphate aminotransferase: A4V08_33320.
(8) L-Histidinol phosphate => L-Histidinol. L-Histidinol phosphate + H2O <=> L-Histidinol + Orthophosphate (R03013, EC 3.1.3.15). Catalysed by histidinol-phosphatase (PHP family): A4V08_29105.
(9) L-Histidinol => L-Histidinal. L-Histidinol + NAD+ <=> L-Histidinal + NADH + H+ (R03012, EC 1.1.1.23). Catalysed by histidinol dehydrogenase: A4V08_34930.
(10) L-Histidinal => L-Histidine. L-Histidinal + H2O + NAD+ <=> L-Histidine + NADH + H+ (R01163, EC 1.1.1.23). Catalysed by histidinol dehydrogenase: A4V08_34930.

[Reaction sequence 4]
(1) Chorismate => Anthranilate. Chorismate + Ammonia <=> Anthranilate + Pyruvate + H2O (R00985, EC 4.1.3.27). Catalysed by anthranilate synthase component I: A4V08_14710; anthranilate synthase component II: A4V08_14705. Alternatively: Chorismate + L-Glutamine <=> Anthranilate + Pyruvate + L-Glutamate (R00986, EC 4.1.3.27). Catalysed by anthranilate synthase component I: A4V08_14710; anthranilate synthase component II: A4V08_14705.
(2) Anthranilate => N-(5-Phospho-D-ribosyl)anthranilate. N-(5-Phospho-D-ribosyl)anthranilate + Diphosphate <=> Anthranilate + 5-Phospho-alpha-D-ribose 1-diphosphate (R01073, EC 2.4.2.18). Catalysed by anthranilate phosphoribosyltransferase: A4V08_14700.
(3) N-(5-Phospho-D-ribosyl)anthranilate <=> 1-(2-Carboxyphenylamino)-1-deoxy-D-ribulose 5-phosphate (R03509, EC 5.3.1.24). Catalysed by phosphoribosylanthranilate isomerase: A4V08_14690.
(4) 1-(2-Carboxyphenylamino)-1-deoxy-D-ribulose 5-phosphate => Indoleglycerol phosphate. 1-(2-Carboxyphenylamino)-1-deoxy-D-ribulose 5-phosphate <=> Indoleglycerol phosphate + CO2 + H2O (R03508, EC 4.1.1.48). Catalysed by indole-3-glycerol phosphate synthase: A4V08_14695.
(5) Indoleglycerol phosphate => L-Tryptophan. L-Serine + Indoleglycerol phosphate <=> L-Tryptophan + D-Glyceraldehyde 3-phosphate + H2O (R02722, EC 4.2.1.20). Catalysed by tryptophan synthase alpha chain: A4V08_14680; tryptophan synthase beta chain: A4V08_14685.

[Reaction sequence 5]
(1) L-Glutamate => N-Acetyl-L-glutamate. Acetyl-CoA + L-Glutamate <=> CoA + N-Acetyl-L-glutamate (R00259, EC 2.3.1.1). Catalysed by glutamate N-acetyltransferase / amino-acid N-acetyltransferase: A4V08_09080; N-acetylglutamate synthase: A4V08_09085.
(2) N-Acetyl-L-glutamate => N-Acetyl-L-glutamate 5-phosphate. ATP + N-Acetyl-L-glutamate <=> ADP + N-Acetyl-L-glutamate 5-phosphate (R02649, EC 2.7.2.8). Catalysed by acetylglutamate kinase: A4V08_09075.
(3) N-Acetyl-L-glutamate 5-phosphate => N-Acetyl-L-glutamate 5-semialdehyde. N-Acetyl-L-glutamate 5-semialdehyde + Orthophosphate + NADP+ <=> N-Acetyl-L-glutamate 5-phosphate + NADPH + H+ (R03443, EC 1.2.1.38). Catalysed by N-acetyl-gamma-glutamyl-phosphate reductase: A4V08_09090.
(4) N-Acetyl-L-glutamate 5-semialdehyde => N-Acetylornithine. N-Acetylornithine + 2-Oxoglutarate <=> N-Acetyl-L-glutamate 5-semialdehyde + L-Glutamate (R02283, EC 2.6.1.11). Catalysed by acetylornithine/N-succinyldiaminopimelate aminotransferase: A4V08_09070.
(5) N-Acetylornithine => L-Ornithine. N-Acetylornithine + H2O <=> Acetate + L-Ornithine (R00669, EC 3.5.1.16). Catalysed by acetylornithine deacetylase: A4V08_10595. Alternatively: N-Acetylornithine + L-Glutamate <=> L-Ornithine + N-Acetyl-L-glutamate (R02282, EC 2.3.1.35). Catalysed by glutamate N-acetyltransferase / amino-acid N-acetyltransferase: A4V08_09080.

[Reaction sequence 6]
(1) Glycerone phosphate <=> D-Glyceraldehyde 3-phosphate. D-Glyceraldehyde 3-phosphate <=> Glycerone phosphate (R01015, EC 5.3.1.1). Catalysed by triosephosphate isomerase (TIM): A4V08_21595, A4V08_29120.
(2) D-Glyceraldehyde 3-phosphate <=> 3-Phospho-D-glyceroyl phosphate. D-Glyceraldehyde 3-phosphate + Orthophosphate + NAD+ <=> 3-Phospho-D-glyceroyl phosphate + NADH + H+ (R01061, EC 1.2.1.12). Catalysed by glyceraldehyde 3-phosphate dehydrogenase (phosphorylating): A4V08_29110.
(3) 3-Phospho-D-glyceroyl phosphate <=> 3-Phospho-D-glycerate. ATP + 3-Phospho-D-glycerate <=> ADP + 3-Phospho-D-glyceroyl phosphate (R01512, EC 2.7.2.3). Catalysed by phosphoglycerate kinase: A4V08_29115.
(4) 3-Phospho-D-glycerate <=> 2-Phospho-D-glycerate. 2-Phospho-D-glycerate <=> 3-Phospho-D-glycerate (R01518, EC 5.4.2.12). Catalysed by 2,3-bisphosphoglycerate-independent phosphoglycerate mutase: A4V08_29125.
(5) 2-Phospho-D-glycerate <=> Phosphoenolpyruvate. 2-Phospho-D-glycerate <=> Phosphoenolpyruvate + H2O (R00658, EC 4.2.1.11). Catalysed by enolase 1/2/3: A4V08_08140.
(6) Phosphoenolpyruvate => Pyruvate. ATP + Pyruvate <=> ADP + Phosphoenolpyruvate (R00200, EC 2.7.1.40). Catalysed by pyruvate kinase: A4V08_25030.

[Reaction sequence 7]
(1) D-Fructose 6-phosphate + D-Glyceraldehyde 3-phosphate <=> D-Erythrose 4-phosphate + D-Xylulose 5-phosphate (R01067, EC 2.2.1.1). Catalysed by transketolase: A4V08_04275, A4V08_04280, A4V08_09110, A4V08_11800, A4V08_18865, A4V08_18870, A4V08_19605, A4V08_19610, A4V08_21465, A4V08_21475, A4V08_24915, A4V08_24920, A4V08_28595, A4V08_28600.
(2) D-Erythrose 4-phosphate + D-Fructose 6-phosphate <=> Sedoheptulose 7-phosphate + D-Glyceraldehyde 3-phosphate. Sedoheptulose 7-phosphate + D-Glyceraldehyde 3-phosphate <=> D-Erythrose 4-phosphate + D-Fructose 6-phosphate (R08575, EC 2.2.1.2). Catalysed by transaldolase: A4V08_18725.
(3) Sedoheptulose 7-phosphate + D-Glyceraldehyde 3-phosphate <=> D-Ribose 5-phosphate + D-Xylulose 5-phosphate (R01641, EC 2.2.1.1). Catalysed by transketolase: A4V08_04275, A4V08_04280, A4V08_09110, A4V08_11800, A4V08_18865, A4V08_18870, A4V08_19605, A4V08_19610, A4V08_21465, A4V08_21475, A4V08_24915, A4V08_24920, A4V08_28595, A4V08_28600.
(4) D-Xylulose 5-phosphate <=> D-Ribulose 5-phosphate. D-Ribulose 5-phosphate <=> D-Xylulose 5-phosphate (R01529, EC 5.1.3.1). Catalysed by ribulose-phosphate 3-epimerase: A4V08_02570, A4V08_06590, A4V08_33465.
(5) D-Ribulose 5-phosphate <=> D-Ribose 5-phosphate. D-Ribose 5-phosphate <=> D-Ribulose 5-phosphate (R01056, EC 5.3.1.6). Catalysed by ribose 5-phosphate isomerase B: A4V08_04225, A4V08_18995, A4V08_22370.

[Reaction sequence 8]
(1) L-Glutamate => L-Glutamyl 5-phosphate. ATP + L-Glutamate <=> ADP + L-Glutamyl 5-phosphate (R00239, EC 2.7.2.11). Catalysed by glutamate 5-kinase: A4V08_34465.
(2) L-Glutamyl 5-phosphate => L-Glutamate 5-semialdehyde. L-Glutamate 5-semialdehyde + Orthophosphate + NADP+ <=> L-Glutamyl 5-phosphate + NADPH + H+ (R03313, EC 1.2.1.41). Catalysed by glutamate-5-semialdehyde dehydrogenase: A4V08_34475.
(3) L-Glutamate 5-semialdehyde => (S)-1-Pyrroline-5-carboxylate. L-Glutamate 5-semialdehyde <=> (S)-1-Pyrroline-5-carboxylate + H2O (R03314). Non-enzymatic.
(4) (S)-1-Pyrroline-5-carboxylate => L-Proline. L-Proline + NADP+ <=> (S)-1-Pyrroline-5-carboxylate + NADPH + H+ (R01251, EC 1.5.1.2). Catalysed by pyrroline-5-carboxylate reductase: A4V08_25040.

[Reaction sequence 9]
(1) Carbamoyl phosphate + L-Ornithine => L-Citrulline. Carbamoyl phosphate + L-Ornithine <=> Orthophosphate + L-Citrulline (R01398, EC 2.1.3.3). Catalysed by ornithine carbamoyltransferase: A4V08_05400.
(2) L-Citrulline + L-Aspartate => N-(L-Arginino)succinate. ATP + L-Citrulline + L-Aspartate <=> AMP + Diphosphate + N-(L-Arginino)succinate (R01954, EC 6.3.4.5). Catalysed by argininosuccinate synthase: A4V08_09095.
(3) N-(L-Arginino)succinate => L-Arginine + Fumarate. N-(L-Arginino)succinate <=> Fumarate + L-Arginine (R01086, EC 4.3.2.1). Catalysed by argininosuccinate lyase: A4V08_09140.

[Reaction sequence 10]
(1) L-Serine => O-Acetyl-L-serine. L-Serine + Acetyl-CoA <=> O-Acetyl-L-serine + CoA (R00586, EC 2.3.1.30). Catalysed by serine O-acetyltransferase: A4V08_13550.
(2) O-Acetyl-L-serine + Hydrogen sulfide => L-Cysteine. O-Acetyl-L-serine + Hydrogen sulfide <=> L-Cysteine + Acetate (R00897, EC 2.5.1.47). Catalysed by cysteine synthase: A4V08_15970.

[Reaction sequence 11 (genes listed for only part of it)]
(1) L-Aspartate => 4-Phospho-L-aspartate. Reaction R00480 (A4V08_12205, A4V08_33905), as in step 1 of reaction sequence 2.
(2) 4-Phospho-L-aspartate => L-Aspartate 4-semialdehyde. Reaction R02291 (A4V08_01695), as in step 2 of reaction sequence 2.
(3) L-Aspartate 4-semialdehyde => (2S,4S)-4-Hydroxy-2,3,4,5-tetrahydrodipicolinate. Reaction R10147 (A4V08_00925, A4V08_03075, A4V08_07685, A4V08_08480, A4V08_10350, A4V08_34250), as in step 3 of reaction sequence 2.
(4) (2S,4S)-4-Hydroxy-2,3,4,5-tetrahydrodipicolinate => 2,3,4,5-Tetrahydrodipicolinate. Reaction R04198 (A4V08_34255), as in step 4 of reaction sequence 2. Alternatively: Reaction R04199 (A4V08_34255), as in step 4 of reaction sequence 2.
(5) 2,3,4,5-Tetrahydrodipicolinate => N-Succinyl-2-L-amino-6-oxoheptanedioate. Reaction R04365. No gene is listed for this step.
(6) N-Succinyl-2-L-amino-6-oxoheptanedioate => N-Succinyl-LL-2,6-diaminoheptanedioate. N-Succinyl-LL-2,6-diaminoheptanedioate + 2-Oxoglutarate <=> N-Succinyl-2-L-amino-6-oxoheptanedioate + L-Glutamate (R04475, EC 2.6.1.17). Catalysed by acetylornithine/N-succinyldiaminopimelate aminotransferase: A4V08_09070.
(7) N-Succinyl-LL-2,6-diaminoheptanedioate => LL-2,6-Diaminoheptanedioate. N-Succinyl-LL-2,6-diaminoheptanedioate + H2O <=> Succinate + LL-2,6-Diaminoheptanedioate (R02734, EC 3.5.1.18). Catalysed by succinyl-diaminopimelate desuccinylase: A4V08_10585, A4V08_19840.
(8) LL-2,6-Diaminoheptanedioate => meso-2,6-Diaminoheptanedioate. Reaction R02735 (A4V08_26055, A4V08_26070), as in step 6 of reaction sequence 2.
(9) meso-2,6-Diaminoheptanedioate => L-Lysine. Reaction R00451 (A4V08_25035), as in step 7 of reaction sequence 2.

[Reaction sequence 12 (genes listed for only part of it)]
(1) L-Aspartate => 4-Phospho-L-aspartate. Reaction R00480 (A4V08_12205, A4V08_33905), as in step 1 of reaction sequence 2.
(2) 4-Phospho-L-aspartate => L-Aspartate 4-semialdehyde. Reaction R02291 (A4V08_01695), as in step 2 of reaction sequence 2.
(3) L-Aspartate 4-semialdehyde => L-Homoserine. L-Homoserine + NAD+ <=> L-Aspartate 4-semialdehyde + NADH + H+ (R01773, EC 1.1.1.3). Catalysed by homoserine dehydrogenase: A4V08_22320. Alternatively: L-Homoserine + NADP+ <=> L-Aspartate 4-semialdehyde + NADPH + H+ (R01775, EC 1.1.1.3). Catalysed by homoserine dehydrogenase: A4V08_22320.
(4) L-Homoserine => O-Succinyl-L-homoserine. Succinyl-CoA + L-Homoserine <=> CoA + O-Succinyl-L-homoserine (R01777, EC 2.3.1.46). Catalysed by homoserine O-succinyltransferase/O-acetyltransferase: A4V08_32485.
(5) O-Succinyl-L-homoserine => L-Cystathionine. Reaction R03260. No gene is listed for this step.
(6) From the product of step 3: L-Homoserine => O-Phospho-L-homoserine. Reaction R01771. No gene is listed for this step.
(7) O-Phospho-L-homoserine => L-Cystathionine. Reaction R13363. No gene is listed for this step.
(8) L-Cystathionine => L-Homocysteine. L-Cystathionine + H2O <=> L-Homocysteine + Ammonia + Pyruvate (R01286, EC 4.4.1.13). Catalysed by cysteine-S-conjugate beta-lyase: A4V08_05320, A4V08_08625, A4V08_11790, A4V08_12350, A4V08_12465, A4V08_35555.
(9) L-Homocysteine => L-Methionine. 5-Methyltetrahydrofolate + L-Homocysteine <=> Tetrahydrofolate + L-Methionine (R00946, EC 2.1.1.13). Catalysed by 5-methyltetrahydrofolate--homocysteine methyltransferase: A4V08_05225.

[Reaction sequence 13 (genes listed for only part of it)]
(1) Phosphoenolpyruvate + D-Erythrose 4-phosphate => 2-Dehydro-3-deoxy-D-arabino-heptonate 7-phosphate. Phosphoenolpyruvate + D-Erythrose 4-phosphate + H2O <=> 2-Dehydro-3-deoxy-D-arabino-heptonate 7-phosphate + Orthophosphate (R01826, EC 2.5.1.54). Catalysed by 3-deoxy-7-phosphoheptulonate synthase: A4V08_08760; 3-deoxy-7-phosphoheptulonate synthase: A4V08_04805.
(2) 2-Dehydro-3-deoxy-D-arabino-heptonate 7-phosphate => 3-Dehydroquinate. 2-Dehydro-3-deoxy-D-arabino-heptonate 7-phosphate <=> 3-Dehydroquinate + Orthophosphate (R03083, EC 4.2.3.4). Catalysed by 3-dehydroquinate synthase: A4V08_00680.
(3) 3-Dehydroquinate => 3-Dehydroshikimate. 3-Dehydroquinate <=> 3-Dehydroshikimate + H2O (R03084, EC 4.2.1.10). Catalysed by 3-dehydroquinate dehydratase I: A4V08_33155.
(4) 3-Dehydroshikimate => Shikimate. Reaction R02413. No gene is listed for this step.
(5) Shikimate => Shikimate 3-phosphate. ATP + Shikimate <=> ADP + Shikimate 3-phosphate (R02412, EC 2.7.1.71). Catalysed by shikimate kinase: A4V08_12130.
(6) Shikimate 3-phosphate => 5-O-(1-Carboxyvinyl)-3-phosphoshikimate. Phosphoenolpyruvate + Shikimate 3-phosphate <=> Orthophosphate + 5-O-(1-Carboxyvinyl)-3-phosphoshikimate (R03460, EC 2.5.1.19). Catalysed by 3-phosphoshikimate 1-carboxyvinyltransferase: A4V08_04815.
(7) 5-O-(1-Carboxyvinyl)-3-phosphoshikimate => Chorismate. 5-O-(1-Carboxyvinyl)-3-phosphoshikimate <=> Chorismate + Orthophosphate (R01714, EC 4.2.3.5). Catalysed by chorismate synthase: A4V08_18990.

[Reaction sequence 14]
(1) Chorismate <=> Prephenate (R01715, EC 5.4.99.5). Catalysed by chorismate mutase: A4V08_22315; chorismate mutase / prephenate dehydratase: A4V08_19305.
(2) Prephenate => Phenylpyruvate. Prephenate <=> Phenylpyruvate + H2O + CO2 (R01373, EC 4.2.1.51). Catalysed by chorismate mutase / prephenate dehydratase: A4V08_19305.
(3) Phenylpyruvate => L-Phenylalanine. L-Phenylalanine + 2-Oxoglutarate <=> Phenylpyruvate + L-Glutamate (R00694, EC 2.6.1.1, 2.6.1.9). Catalysed by histidinol-phosphate aminotransferase: A4V08_33320; aspartate aminotransferase: A4V08_33315.

[Reaction sequence 15]
(1) Chorismate => Prephenate. Reaction R01715 (A4V08_22315, A4V08_19305), as in step 1 of reaction sequence 14.
(2) Prephenate => 3-(4-Hydroxyphenyl)pyruvate. Prephenate + NAD+ <=> 3-(4-Hydroxyphenyl)pyruvate + CO2 + NADH + H+ (R01728, EC 1.3.1.12). Catalysed by prephenate dehydrogenase: A4V08_04810.
(3) 3-(4-Hydroxyphenyl)pyruvate => L-Tyrosine. L-Tyrosine + 2-Oxoglutarate <=> 3-(4-Hydroxyphenyl)pyruvate + L-Glutamate (R00734, EC 2.6.1.1, 2.6.1.9). Catalysed by histidinol-phosphate aminotransferase: A4V08_33320; aspartate aminotransferase: A4V08_33315.

[Reaction sequence 16 (genes listed for only part of it)]
(1) D-Ribulose 5-phosphate + Formaldehyde <=> D-arabino-Hex-3-ulose 6-phosphate. Reaction R05338. No gene is listed for this step.
(2) D-arabino-Hex-3-ulose 6-phosphate <=> D-Fructose 6-phosphate (R05339, EC 5.3.1.27). Catalysed by 6-phospho-3-hexuloisomerase: A4V08_33490.
(3) D-Fructose 6-phosphate <=> D-Fructose 1,6-bisphosphate. ATP + D-Fructose 6-phosphate <=> ADP + D-Fructose 1,6-bisphosphate (R00756, EC 2.7.1.11). Catalysed by 6-phosphofructokinase 1: A4V08_04110; ATP-dependent phosphofructokinase / diphosphate-dependent phosphofructokinase: A4V08_08700, A4V08_15790, A4V08_21590, A4V08_22360, A4V08_22650, A4V08_33810, A4V08_33840.
(4) D-Fructose 1,6-bisphosphate <=> D-Glyceraldehyde 3-phosphate. D-Fructose 1,6-bisphosphate <=> Glycerone phosphate + D-Glyceraldehyde 3-phosphate (R01068, EC 4.1.2.13). Catalysed by fructose-bisphosphate aldolase, class I: A4V08_33435; fructose-bisphosphate aldolase, class II: A4V08_03065, A4V08_05985, A4V08_13005, A4V08_13860, A4V08_16510, A4V08_19530, A4V08_20965, A4V08_21585, A4V08_23590.

[Reaction sequence 17 (genes listed for only part of it)]
(1) Pyruvate => (R)-2-Methylmalate. Reaction R07399. No gene is listed for this step.
(2) (R)-2-Methylmalate => 2-Methylmaleate. (R)-2-Methylmalate <=> 2-Methylmaleate + H2O (R03896, EC 4.2.1.35). Catalysed by 3-isopropylmalate/(R)-2-methylmalate dehydratase large subunit: A4V08_06945; 3-isopropylmalate/(R)-2-methylmalate dehydratase small subunit: A4V08_06940.
(3) 2-Methylmaleate => D-erythro-3-Methylmalate. 2-Methylmaleate + H2O <=> D-erythro-3-Methylmalate (R03898, EC 4.2.1.35). Catalysed by 3-isopropylmalate/(R)-2-methylmalate dehydratase large subunit: A4V08_06945; 3-isopropylmalate/(R)-2-methylmalate dehydratase small subunit: A4V08_06940.
(4) D-erythro-3-Methylmalate => 2-Oxobutanoate. 2-Oxobutanoate + CO2 + NADH + H+ <=> D-erythro-3-Methylmalate + NAD+ (R00994, EC 1.1.1.85). Catalysed by 3-isopropylmalate dehydrogenase: A4V08_23495.

[Reaction sequence 18 (genes listed for only part of it)]
(1) 3-Phospho-D-glycerate <=> 3-Phosphonooxypyruvate. 3-Phospho-D-glycerate + NAD+ <=> 3-Phosphonooxypyruvate + NADH + H+ (R01513, EC 1.1.1.95). Catalysed by D-3-phosphoglycerate dehydrogenase / 2-oxoglutarate reductase: A4V08_23515.
(2) 3-Phosphonooxypyruvate <=> O-Phospho-L-serine. O-Phospho-L-serine + 2-Oxoglutarate <=> 3-Phosphonooxypyruvate + L-Glutamate (R04173, EC 2.6.1.52). Catalysed by phosphoserine aminotransferase: A4V08_23510.
(3) O-Phospho-L-serine => L-Serine. Reaction R00582. No gene is listed for this step.

[Reaction sequence 19 (genes listed for only part of it)]
(1) Oxaloacetate + Acetyl-CoA => Citrate. Citrate + CoA <=> Acetyl-CoA + H2O + Oxaloacetate (R00351, EC 2.3.3.5). Catalysed by 2-methylcitrate synthase: A4V08_00810, A4V08_04750.
(2) Citrate => Isocitrate. Reaction R01325 then R01900 or R01324. No gene is listed for this step.
(3) Isocitrate => 2-Oxoglutarate. Isocitrate + NADP+ <=> Oxalosuccinate + NADPH + H+ (R01899, EC 1.1.1.42). Catalysed by isocitrate dehydrogenase: A4V08_17550. Then: Oxalosuccinate <=> 2-Oxoglutarate + CO2 (R00268, EC 1.1.1.42). Catalysed by isocitrate dehydrogenase: A4V08_17550. Alternatively: Isocitrate + NADP+ <=> 2-Oxoglutarate + CO2 + NADPH + H+ (R00267, EC 1.1.1.42). Catalysed by isocitrate dehydrogenase: A4V08_17550.

[Further reactions]
  N-Acetyl-L-citrulline => L-Citrulline. N-Acetyl-L-citrulline + H2O <=> Acetate + L-Citrulline (R09107, EC 3.5.1.16). Catalysed by acetylornithine deacetylase: A4V08_10595.
  L-Threonine => 2-Oxobutanoate. L-Threonine <=> 2-Oxobutanoate + Ammonia (R00996, EC 4.3.1.19). Catalysed by threonine dehydratase: A4V08_00975.
  L-Methionine => S-Adenosyl-L-methionine. Orthophosphate + Diphosphate + S-Adenosyl-L-methionine <=> ATP + L-Methionine + H2O (R00177, EC 2.5.1.6). Catalysed by S-adenosylmethionine synthetase: A4V08_01415, A4V08_17665.
  S-Adenosyl-L-homocysteine => S-Ribosyl-L-homocysteine. S-Adenosyl-L-homocysteine + H2O <=> S-Ribosyl-L-homocysteine + Adenine (R00194, EC 3.2.2.9). Catalysed by adenosylhomocysteine nucleosidase: A4V08_15010.
  O-Phospho-L-homoserine => L-Threonine. O-Phospho-L-homoserine + H2O <=> L-Threonine + Orthophosphate (R01466, EC 4.2.3.1). Catalysed by threonine synthase: A4V08_20960.
  L-Arogenate => L-Phenylalanine. L-Arogenate <=> L-Phenylalanine + H2O + CO2 (R00691, EC 4.2.1.51). Catalysed by chorismate mutase / prephenate dehydratase: A4V08_19305.
  D-Ribose 5-phosphate => 5-Phospho-alpha-D-ribose 1-diphosphate. ATP + D-Ribose 5-phosphate <=> AMP + 5-Phospho-alpha-D-ribose 1-diphosphate (R01049, EC 2.7.6.1). Catalysed by ribose-phosphate pyrophosphokinase: A4V08_11730, A4V08_34590.
  3-Methyl-2-oxobutanoic acid => alpha-Isopropylmalate. alpha-Isopropylmalate + CoA <=> Acetyl-CoA + 3-Methyl-2-oxobutanoic acid + H2O (R01213, EC 2.3.3.13). Catalysed by 2-isopropylmalate synthase: A4V08_13160.
  alpha-Isopropylmalate => (2R,3S)-3-Isopropylmalate. (2R,3S)-3-Isopropylmalate <=> alpha-Isopropylmalate (R10170, EC 4.2.1.33). Catalysed by 3-isopropylmalate/(R)-2-methylmalate dehydratase large subunit: A4V08_06945; 3-isopropylmalate/(R)-2-methylmalate dehydratase small subunit: A4V08_06940.
  (2R,3S)-3-Isopropylmalate => 4-Methyl-2-oxopentanoate. (2R,3S)-3-Isopropylmalate + NAD+ <=> 4-Methyl-2-oxopentanoate + CO2 + NADH + H+ (R10052, EC 1.1.1.85). Catalysed by 3-isopropylmalate dehydrogenase: A4V08_23495.
  L-Aspartate <=> Oxaloacetate. L-Aspartate + 2-Oxoglutarate <=> Oxaloacetate + L-Glutamate (R00355, EC 2.6.1.1). Catalysed by aspartate aminotransferase: A4V08_33315.
  L-Aspartate => L-Asparagine. ATP + L-Aspartate + Ammonia <=> AMP + Diphosphate + L-Asparagine (R00483, EC 6.3.1.1). Catalysed by aspartate--ammonia ligase: A4V08_08825.
  L-Aspartate => L-Asparagine. ATP + L-Aspartate + L-Glutamine + H2O <=> AMP + Diphosphate + L-Asparagine + L-Glutamate (R00578, EC 6.3.5.4). Catalysed by asparagine synthase (glutamine-hydrolysing): A4V08_33420.
  L-Glutamate => L-Glutamine. ATP + L-Glutamate + Ammonia <=> ADP + Orthophosphate + L-Glutamine (R00253, EC 6.3.1.2). Catalysed by glutamine synthetase: A4V08_20970, A4V08_26060.
  L-Glutamine => L-Glutamate. 2 L-Glutamate + NADP+ <=> L-Glutamine + 2-Oxoglutarate + NADPH + H+ (R00114, EC 1.4.1.13). Catalysed by glutamate synthase (NADPH) large chain: A4V08_05355; glutamate synthase (NADPH) small chain: A4V08_05350, A4V08_07320, A4V08_27145, A4V08_28950.
  L-Threonine <=> Glycine. L-Threonine <=> Glycine + Acetaldehyde (R00751, EC 4.1.2.48). Catalysed by threonine aldolase: A4V08_05230, A4V08_14015.
  Glycine <=> L-Serine. 5,10-Methylenetetrahydrofolate + Glycine + H2O <=> Tetrahydrofolate + L-Serine (R00945, EC 2.1.2.1). Catalysed by glycine hydroxymethyltransferase: glyA (A4V08_24820).
  L-Serine => Pyruvate. L-Serine <=> Pyruvate + Ammonia (R00220, EC 4.3.1.17, 4.3.1.19). Catalysed by L-serine dehydratase: A4V08_33305, A4V08_33310; threonine dehydratase: A4V08_00975.
  (S)-1-Pyrroline-5-carboxylate => L-Proline. L-Proline + NAD+ <=> (S)-1-Pyrroline-5-carboxylate + NADH + H+ (R01248, EC 1.5.1.2). Catalysed by pyrroline-5-carboxylate reductase: A4V08_25040.
  O-Phospho-L-serine => L-Cysteine. O-Phospho-L-serine + Hydrogen sulfide <=> L-Cysteine + Orthophosphate (R07274, EC 2.5.1.47). Catalysed by cysteine synthase: A4V08_15970.
  L-Histidinol => L-Histidine. L-Histidinol + 2 NAD+ + H2O <=> L-Histidine + 2 NADH + 2 H+ (R01158, EC 1.1.1.23). Catalysed by histidinol dehydrogenase: A4V08_34930.
  L-Leucine <=> 4-Methyl-2-oxopentanoate. L-Leucine + 2-Oxoglutarate <=> 4-Methyl-2-oxopentanoate + L-Glutamate (R01090, EC 2.6.1.42). Catalysed by branched-chain amino acid aminotransferase: A4V08_13560.

This pathway is Biosynthesis of amino acids - Lachnoclostridium sp. YL32.
KEGG pathway lacy01230
Class: Pathway map

[Modules complete in this genome]
  Lysine biosynthesis, DAP aminotransferase pathway, aspartate => lysine (M00527)
  Valine/isoleucine biosynthesis, pyruvate => valine / 2-oxobutanoate => isoleucine (M00019)
  Cysteine biosynthesis, serine => cysteine (M00021)
  Tryptophan biosynthesis, chorismate => tryptophan (M00023)
  Histidine biosynthesis, PRPP => histidine (M00026)
  Ornithine biosynthesis, glutamate => ornithine (M00028)
  Glycolysis, core module involving three-carbon compounds (M00002)
  PRPP biosynthesis, ribose-5P => PRPP (M00005)
  Pentose phosphate pathway, non-oxidative phase, fructose-6P => ribose-5P (M00007)
  Proline biosynthesis, glutamate => proline (M00015)
  Isoleucine biosynthesis, threonine => 2-oxobutanoate => isoleucine (M00570)
  Leucine biosynthesis, 2-oxoisovalerate => 2-oxoisocaproate (M00432)
  Arginine biosynthesis, ornithine => arginine (M00844)
